One subsystem of synechococcus_standard (Robaina/cgem_galapagos), a genome-scale metabolic model of Synechococcus elongatus PCC 7942 = FACHB-805: 22 reactions and 1 gene.
The model file names no subsystems; reactions are grouped by the subsystem or pathway that their identifiers have in BiGG, VMH, KEGG or MetaCyc, so a group may be only a fragment of its pathway.

- H2O + IMP + NAD+ → H+ + NADH + Xanthosine 5'-phosphate in the cytosol. IMP dehydrogenase (EC 1.1.1.205), encoded by None [Synpcc7942_1831].
- ATP + L-Glutamine + H2O + Xanthosine 5'-phosphate ⇌ AMP + L-Glutamate + GMP + 2 H+ + Diphosphate in the cytosol. GMP synthase (EC 6.3.5.2), encoded by None [Synpcc7942_0189].
- (S)-Dihydroorotate [cytosol] + Plastoquinone-9 [mitochondrion] → Orotate [cytosol] + Plastoquinol-9 [mitochondrion]. Dihydoorotic acid dehydrogenase (plastoquinone), encoded by None [Synpcc7942_0290].
- Orotidine 5'-phosphate + Diphosphate ⇌ Orotate + 5-Phospho-alpha-D-ribose 1-diphosphate in the cytosol. Orotate phosphoribosyltransferase (EC 2.4.2.10), encoded by None [Synpcc7942_2592].
- L-Glutamine + H2O + 5-Phospho-alpha-D-ribose 1-diphosphate → L-Glutamate + Diphosphate + 5-Phosphoribosylamine in the cytosol. Glutamine phosphoribosyldiphosphate amidotransferase (EC 2.4.2.14), encoded by None [Synpcc7942_0004].
- ATP + Glycine + 5-Phosphoribosylamine → ADP + 5'-Phosphoribosylglycinamide + H+ + Orthophosphate in the cytosol. Phosphoribosylglycinamide synthase (EC 6.3.4.13), encoded by None [Synpcc7942_0925].
- 10-Formyltetrahydrofolate + 5'-Phosphoribosylglycinamide → 5'-Phosphoribosyl-N-formylglycinamide + H+ + Tetrahydrofolate in the cytosol. Phosphoribosylglycinamide formyltransferase (EC 2.1.2.2), encoded by None [Synpcc7942_0958].
- ATP + 5'-Phosphoribosyl-N-formylglycinamide + L-Glutamine + H2O → ADP + 2-(Formamido)-N1-(5'-phosphoribosyl)acetamidine + L-Glutamate + H+ + Orthophosphate in the cytosol. Phosphoribosylformylglycinamidine synthase (EC 6.3.5.3), encoded by None [Synpcc7942_0003] and None [Synpcc7942_0818] and None [Synpcc7942_0819].
- ATP + 2-(Formamido)-N1-(5'-phosphoribosyl)acetamidine → ADP + Aminoimidazole ribotide + 2 H+ + Orthophosphate in the cytosol. Phosphoribosylaminoimidazole synthase (EC 6.3.3.1), encoded by None [Synpcc7942_0851].
- Aminoimidazole ribotide + ATP + HCO3- → 5-Carboxyamino-1-(5-phospho-D-ribosyl)imidazole + ADP + H+ + Orthophosphate in the cytosol. Phosphoribosylaminoimidazole carboxylase (EC 6.3.4.18), encoded by None [Synpcc7942_1428].
- 1-(5-Phospho-D-ribosyl)-5-amino-4-imidazolecarboxylate ⇌ 5-Carboxyamino-1-(5-phospho-D-ribosyl)imidazole in the cytosol. Phosphoribosylaminoimidazole carboxylase (mutase rxn) (EC 5.4.99.18), encoded by None [Synpcc7942_0441].
- ATP + Formate + 5'-Phosphoribosylglycinamide → ADP + 5'-Phosphoribosyl-N-formylglycinamide + H+ + Orthophosphate in the cytosol. GAR transformylase-T (EC 2.1.2, 2.1.2.-), encoded by None [Synpcc7942_0588].
- H+ + Orotidine 5'-phosphate → CO2 + UMP in the cytosol. Orotidine-5'-phosphate decarboxylase (EC 4.1.1.23), encoded by None [Synpcc7942_2569].
- L-Aspartate + Carbamoyl phosphate ⇌ N-Carbamoyl-L-aspartate + H+ + Orthophosphate in the cytosol. Aspartate carbamoyltransferase (EC 2.1.3.2), encoded by None [Synpcc7942_0486] and None [Synpcc7942_0670].
- (S)-Dihydroorotate + H2O ⇌ N-Carbamoyl-L-aspartate + H+ in the cytosol. Dihydroorotase (EC 3.5.2.3), encoded by None [Synpcc7942_0488].
- 1-(5-Phospho-D-ribosyl)-5-amino-4-imidazolecarboxylate + L-Aspartate + ATP ⇌ 1-(5'-Phosphoribosyl)-5-amino-4-(N-succinocarboxamide)-imidazole + ADP + H+ + Orthophosphate in the cytosol. Phosphoribosylaminoimidazolesuccinocarboxamide synthase (EC 6.3.2.6), encoded by None [Synpcc7942_0927].
- 1-(5'-Phosphoribosyl)-5-amino-4-(N-succinocarboxamide)-imidazole ⇌ 1-(5'-Phosphoribosyl)-5-amino-4-imidazolecarboxamide + Fumarate in the cytosol. Adenylosuccinate lyase (EC 4.3.2.2), encoded by None [Synpcc7942_0315].
- 10-Formyltetrahydrofolate + 1-(5'-Phosphoribosyl)-5-amino-4-imidazolecarboxamide → 1-(5'-Phosphoribosyl)-5-formamido-4-imidazolecarboxamide + Tetrahydrofolate in the cytosol. Phosphoribosylaminoimidazolecarboxamide formyltransferase (EC 2.1.2.3), encoded by None [Synpcc7942_0396].
- H2O + IMP ⇌ 1-(5'-Phosphoribosyl)-5-formamido-4-imidazolecarboxamide in the cytosol. IMP cyclohydrolase (EC 2.1.2.3, 3.5.4.10), encoded by None [Synpcc7942_0396].
- L-Aspartate + GTP + IMP → N6-(1,2-Dicarboxyethyl)-AMP + GDP + 2 H+ + Orthophosphate in the cytosol. Adenylosuccinate synthase (EC 6.3.4.4), encoded by None [Synpcc7942_2409].
- N6-(1,2-Dicarboxyethyl)-AMP → AMP + Fumarate in the cytosol. Adenylsuccinate lyase (EC 4.3.2.2), encoded by None [Synpcc7942_0315].
- ATP + L-Glutamine + H2O + UTP → ADP + CTP + L-Glutamate + 2 H+ + Orthophosphate in the cytosol. CTP synthase (glutamine) (EC 6.3.4.2), encoded by None [Synpcc7942_1954].

Subsystem: Purine and Pyrimidine Biosynthesis